# Cardiolipin Biosynthesis CL(15:0/i-17:0/i-20:0/24:0) (SMP0223301)

Organism: Homo sapiens
Category: Metabolic

## Description
Cardiolipin (CL) is an important component of the inner mitochondrial membrane where it constitutes about 20% of the total lipid composition. It is essential for the optimal function of numerous enzymes that are involved in mitochondrial energy metabolism (Wikipedia). Cardiolipin biosynthesis occurs mainly in the mitochondria, but there also exists an alternative synthesis route for CDP-diacylglycerol that takes place in the endoplasmic reticulum. This second route may supplement this pathway. All membrane-localized enzymes are coloured dark green in the image. First, dihydroxyacetone phosphate (or glycerone phosphate) from glycolysis is used by the cytosolic enzyme glycerol-3-phosphate dehydrogenase [NAD(+)] to synthesize sn-glycerol 3-phosphate. Second, the mitochondrial outer membrane enzyme glycerol-3-phosphate acyltransferase esterifies an acyl-group to the sn-1 position of sn-glycerol 3-phosphate to form 1-acyl-sn-glycerol 3-phosphate (lysophosphatidic acid or LPA). Third, the enzyme 1-acyl-sn-glycerol-3-phosphate acyltransferase converts LPA into phosphatidic acid (PA or 1,2-diacyl-sn-glycerol 3-phosphate) by esterifying an acyl-group to the sn-2 position of the glycerol backbone. PA is then transferred to the inner mitochondrial membrane to continue cardiolipin synthesis. Fourth, magnesium-dependent phosphatidate cytidylyltransferase catalyzes the conversion of PA into CDP-diacylglycerol. Fifth, CDP-diacylglycerol--glycerol-3-phosphate 3-phosphatidyltransferase synthesizes phosphatidylglycerophosphate (PGP). Sixth, phosphatidylglycerophosphatase and protein-tyrosine phosphatase dephosphorylates PGP to form phosphatidylglycerol (PG). Last, cardiolipin synthase catalyzes the synthesis of cardiolipin by transferring a phosphatidyl group from a second CDP-diacylglycerol to PG. It requires a divalent metal cation cofactor.

## Proteins
Glycerol-3-phosphate dehydrogenase [NAD(+)], cytoplasmic (GPD1, P21695); 1-Acyl-sn-glycerol-3-phosphate acyltransferase epsilon (AGPAT5, Q9NUQ2); Phosphatidate cytidylyltransferase 2 (CDS2, O95674); CDP-diacylglycerol--glycerol-3-phosphate 3-phosphatidyltransferase, mitochondrial (PGS1, Q32NB8); Phosphatidylglycerophosphatase and protein-tyrosine phosphatase 1 (PTPMT1, Q8WUK0); Cardiolipin synthase (CRLS1, Q9UJA2); Glycerol-3-phosphate acyltransferase

## Genes in the diagram
GPAM

## Metabolites
CDP-DG(15:0/15:0); Coenzyme A; Cytidine monophosphate; Cytidine triphosphate; Dihydroxyacetone phosphate; Glycerol 3-phosphate; Hydrogen Ion; LysoPA(15:0/0:0); NAD; NADH; Oleoyl-CoA; PA(15:0/15:0); PG(16:0/16:0); PGP(15:0/15:0); Phosphate; Pyrophosphate; Tetradecanoyl-CoA ; Water

## Reactions among these elements
1. Dihydroxyacetone phosphate + NADH => Glycerol 3-phosphate + NAD; enzyme: Glycerol-3-phosphate dehydrogenase [NAD(+)], cytoplasmic (GPD1)
2. CDP-DG(15:0/15:0) + Glycerol 3-phosphate => PGP(15:0/15:0) + Cytidine monophosphate; enzyme: CDP-diacylglycerol--glycerol-3-phosphate 3-phosphatidyltransferase, mitochondrial

## References
PMID 16678169, PMID 21173190, PMID 22409430, PMID 18238778, PMID 16460752, PMID 24549054, PMID 7772607, PMID 14702039, PMID 17974005